Biosynthesis of cofactors - Simplicispira suum (part 1 of 2)
KEGG pathway simp01240
Organism: Simplicispira suum (Prokaryotes > Bacteria > Betaproteobacteria > Simplicispira)
The steps and any description are KEGG's general ones. This genome's genes are matched to them by orthology.
Class: Pathway map

[Heme biosynthesis, plants and bacteria, glutamate => heme (module M00121, complete in this genome)]
1. L-Glutamate => L-Glutamyl-tRNA(Glu). tRNA(Glu) + L-Glutamate + ATP <=> L-Glutamyl-tRNA(Glu) + Diphosphate + AMP (R05578, EC 6.1.1.17). Catalysed by glutamyl-tRNA synthetase: C6571_00810.
2. L-Glutamyl-tRNA(Glu) => (S)-4-Amino-5-oxopentanoate. L-Glutamyl-tRNA(Glu) + NADPH + H+ <=> (S)-4-Amino-5-oxopentanoate + tRNA(Glu) + NADP+ (R04109, EC 1.2.1.70). Catalysed by glutamyl-tRNA reductase: C6571_03910.
3. (S)-4-Amino-5-oxopentanoate => 5-Aminolevulinate. 5-Aminolevulinate <=> (S)-4-Amino-5-oxopentanoate (R02272, EC 5.4.3.8). Catalysed by glutamate-1-semialdehyde 2,1-aminomutase: hemL (C6571_11175).
4. 5-Aminolevulinate => Porphobilinogen. 2 5-Aminolevulinate <=> Porphobilinogen + 2 H2O (R00036, EC 4.2.1.24). Catalysed by porphobilinogen synthase: C6571_06150.
5. Porphobilinogen => Hydroxymethylbilane. 4 Porphobilinogen + H2O <=> Hydroxymethylbilane + 4 Ammonia (R00084, EC 2.5.1.61). Catalysed by hydroxymethylbilane synthase: C6571_12830.
6. Hydroxymethylbilane => Uroporphyrinogen III. Hydroxymethylbilane <=> Uroporphyrinogen III + H2O (R03165, EC 4.2.1.75). Catalysed by uroporphyrinogen-III synthase: C6571_12825.
7. Uroporphyrinogen III => Coproporphyrinogen III. Uroporphyrinogen III <=> Coproporphyrinogen III + 4 CO2 (R03197, EC 4.1.1.37). Catalysed by uroporphyrinogen decarboxylase: C6571_05145.
8. Coproporphyrinogen III => Protoporphyrinogen IX. Coproporphyrinogen III + Oxygen <=> Protoporphyrinogen IX + 2 CO2 + 2 H2O (R03220, EC 1.3.3.3). Catalysed by coproporphyrinogen III oxidase: C6571_15455. Alternatively: Coproporphyrinogen III + 2 S-Adenosyl-L-methionine <=> Protoporphyrinogen IX + 2 CO2 + 2 L-Methionine + 2 5'-Deoxyadenosine (R06895, EC 1.3.98.3). Catalysed by oxygen-independent coproporphyrinogen III oxidase: hemN (C6571_16315).
9. Protoporphyrinogen IX => Protoporphyrin. Protoporphyrinogen IX + 3 Oxygen <=> Protoporphyrin + 3 Hydrogen peroxide (R03222, EC 1.3.3.4). Catalysed by protoporphyrinogen/coproporphyrinogen III oxidase: C6571_04330. Alternatively: Protoporphyrinogen IX + 3 Acceptor <=> Protoporphyrin + 3 Reduced acceptor (R12605, EC 1.3.99.-). Catalysed by protoporphyrinogen IX oxidase: C6571_06145.
10. Protoporphyrin => Heme. Protoporphyrin + Fe2+ <=> Heme + 2 H+ (R00310, EC 4.98.1.1). Catalysed by protoporphyrin/coproporphyrin ferrochelatase: C6571_14030.

[Riboflavin biosynthesis, plants and bacteria, GTP => riboflavin/FMN/FAD (module M00125, complete in this genome)]
1. GTP => 2,5-Diamino-6-(5-phospho-D-ribosylamino)pyrimidin-4(3H)-one. GTP + 4 H2O <=> Formate + 2,5-Diamino-6-(5-phospho-D-ribosylamino)pyrimidin-4(3H)-one + 2 Orthophosphate (R00425, EC 3.5.4.25). Catalysed by 3,4-dihydroxy 2-butanone 4-phosphate synthase / GTP cyclohydrolase II: ribB (C6571_12655).
2. 2,5-Diamino-6-(5-phospho-D-ribosylamino)pyrimidin-4(3H)-one => 5-Amino-6-(5'-phosphoribosylamino)uracil. 2,5-Diamino-6-(5-phospho-D-ribosylamino)pyrimidin-4(3H)-one + H2O <=> 5-Amino-6-(5'-phosphoribosylamino)uracil + Ammonia (R03459, EC 3.5.4.26). Catalysed by diaminohydroxyphosphoribosylaminopyrimidine deaminase / 5-amino-6-(5-phosphoribosylamino)uracil reductase: ribD (C6571_13210).
3. 5-Amino-6-(5'-phosphoribosylamino)uracil => 5-Amino-6-(5'-phospho-D-ribitylamino)uracil. 5-Amino-6-(5'-phospho-D-ribitylamino)uracil + NADP+ <=> 5-Amino-6-(5'-phosphoribosylamino)uracil + NADPH + H+ (R03458, EC 1.1.1.193). Catalysed by diaminohydroxyphosphoribosylaminopyrimidine deaminase / 5-amino-6-(5-phosphoribosylamino)uracil reductase: ribD.
4. 5-Amino-6-(5'-phospho-D-ribitylamino)uracil => 5-Amino-6-(1-D-ribitylamino)uracil. 5-Amino-6-(5'-phospho-D-ribitylamino)uracil + H2O <=> 5-Amino-6-(1-D-ribitylamino)uracil + Orthophosphate (R07280, EC 3.1.3.104). Catalysed by FMN hydrolase / 5-amino-6-(5-phospho-D-ribitylamino)uracil phosphatase: C6571_14055.
5. New starting compound: D-Ribulose 5-phosphate => L-3,4-Dihydroxybutan-2-one 4-phosphate. D-Ribulose 5-phosphate <=> L-3,4-Dihydroxybutan-2-one 4-phosphate + Formate (R07281, EC 4.1.99.12). Catalysed by 3,4-dihydroxy 2-butanone 4-phosphate synthase / GTP cyclohydrolase II: ribB.
6. 5-Amino-6-(1-D-ribitylamino)uracil + L-3,4-Dihydroxybutan-2-one 4-phosphate => 6,7-Dimethyl-8-(D-ribityl)lumazine. 5-Amino-6-(1-D-ribitylamino)uracil + L-3,4-Dihydroxybutan-2-one 4-phosphate <=> 6,7-Dimethyl-8-(D-ribityl)lumazine + 2 H2O + Orthophosphate (R04457, EC 2.5.1.78). Catalysed by 6,7-dimethyl-8-ribityllumazine synthase: C6571_12650.
7. 6,7-Dimethyl-8-(D-ribityl)lumazine => Riboflavin. 2 6,7-Dimethyl-8-(D-ribityl)lumazine <=> Riboflavin + 5-Amino-6-(1-D-ribitylamino)uracil (R00066, EC 2.5.1.9). Catalysed by riboflavin synthase: C6571_13205.
8. Riboflavin => FMN. ATP + Riboflavin <=> ADP + FMN (R00549, EC 2.7.1.26). Catalysed by riboflavin kinase / FMN adenylyltransferase: C6571_03345.
9. FMN => FAD. ATP + FMN <=> Diphosphate + FAD (R00161, EC 2.7.7.2). Catalysed by riboflavin kinase / FMN adenylyltransferase: C6571_03345.

[Tetrahydrofolate biosynthesis, GTP => THF (module M00126, complete in this genome)]
1. GTP => Formamidopyrimidine nucleoside triphosphate. GTP + H2O <=> Formamidopyrimidine nucleoside triphosphate (R00428, EC 3.5.4.16). Catalysed by GTP cyclohydrolase IA: C6571_03780.
2. Formamidopyrimidine nucleoside triphosphate => 2,5-Diaminopyrimidine nucleoside triphosphate. Formamidopyrimidine nucleoside triphosphate + H2O <=> 2,5-Diaminopyrimidine nucleoside triphosphate + Formate (R05046, EC 3.5.4.16). Catalysed by GTP cyclohydrolase IA: C6571_03780.
3. 2,5-Diaminopyrimidine nucleoside triphosphate <=> 2,5-Diamino-6-(5'-triphosphoryl-3',4'-trihydroxy-2'-oxopentyl)-amino-4-oxopyrimidine (R05048, EC 3.5.4.16). Catalysed by GTP cyclohydrolase IA: C6571_03780.
4. 2,5-Diamino-6-(5'-triphosphoryl-3',4'-trihydroxy-2'-oxopentyl)-amino-4-oxopyrimidine => 7,8-Dihydroneopterin 3'-triphosphate. 7,8-Dihydroneopterin 3'-triphosphate + H2O <=> 2,5-Diamino-6-(5'-triphosphoryl-3',4'-trihydroxy-2'-oxopentyl)-amino-4-oxopyrimidine (R04639, EC 3.5.4.16). Catalysed by GTP cyclohydrolase IA: C6571_03780.
5. 7,8-Dihydroneopterin 3'-triphosphate => Dihydroneopterin phosphate. 7,8-Dihydroneopterin 3'-triphosphate + H2O <=> Dihydroneopterin phosphate + Diphosphate (R04638, EC 3.6.1.67). Catalysed by dihydroneopterin triphosphate diphosphatase: C6571_03800.
6. Dihydroneopterin phosphate => 7,8-Dihydroneopterin. Reaction R04621. No gene is listed for this step.
Alternative to steps 5-6: 7,8-Dihydroneopterin 3'-triphosphate => 7,8-Dihydroneopterin. 7,8-Dihydroneopterin 3'-triphosphate + 3 H2O <=> 7,8-Dihydroneopterin + 3 Orthophosphate (R04620, EC 3.1.3.1). Catalysed by alkaline phosphatase D: C6571_13870.
7. 7,8-Dihydroneopterin => 6-(Hydroxymethyl)-7,8-dihydropterin. 7,8-Dihydroneopterin <=> Glycolaldehyde + 6-(Hydroxymethyl)-7,8-dihydropterin (R03504, EC 4.1.2.25). Catalysed by 7,8-dihydroneopterin aldolase/epimerase/oxygenase: C6571_09705, C6571_09710.
8. 6-(Hydroxymethyl)-7,8-dihydropterin => 6-Hydroxymethyl-7,8-dihydropterin diphosphate. ATP + 6-(Hydroxymethyl)-7,8-dihydropterin <=> AMP + 6-Hydroxymethyl-7,8-dihydropterin diphosphate (R03503, EC 2.7.6.3). Catalysed by 2-amino-4-hydroxy-6-hydroxymethyldihydropteridine diphosphokinase: folK (C6571_01800).
9. From the product of step 7: 6-(Hydroxymethyl)-7,8-dihydropterin => Dihydropteroate. 6-(Hydroxymethyl)-7,8-dihydropterin + 4-Aminobenzoate <=> Dihydropteroate + H2O (R03066, EC 2.5.1.15). Catalysed by dihydropteroate synthase: folP (C6571_00995).
10. From the product of step 8: 6-Hydroxymethyl-7,8-dihydropterin diphosphate => Dihydropteroate. 6-Hydroxymethyl-7,8-dihydropterin diphosphate + 4-Aminobenzoate <=> Diphosphate + Dihydropteroate (R03067, EC 2.5.1.15). Catalysed by dihydropteroate synthase: folP.
11. Dihydropteroate => Dihydrofolate. ATP + Dihydropteroate + L-Glutamate <=> ADP + Orthophosphate + Dihydrofolate (R02237, EC 6.3.2.12, 6.3.2.17). Catalysed by dihydrofolate synthase / folylpolyglutamate synthase: C6571_00835.
12. Dihydrofolate <=> Tetrahydrofolate. Tetrahydrofolate + NAD+ <=> Dihydrofolate + NADH + H+ (R00936, EC 1.5.1.3). Catalysed by dihydrofolate reductase: C6571_15235. Alternatively: Tetrahydrofolate + NADP+ <=> Dihydrofolate + NADPH + H+ (R00939, EC 1.5.1.3). Catalysed by dihydrofolate reductase: C6571_15235.

[Pyrimidine ribonucleotide biosynthesis, UMP => UDP/UTP,CDP/CTP (module M00052, complete in this genome)]
1. UMP <=> UDP. ATP + UMP <=> ADP + UDP (R00158, EC 2.7.4.22). Catalysed by uridylate kinase: C6571_01110.
2. UDP <=> UTP. ATP + UDP <=> ADP + UTP (R00156, EC 2.7.4.6). Catalysed by nucleoside-diphosphate kinase: C6571_13915.
3. UTP => CTP. ATP + UTP + Ammonia <=> ADP + Orthophosphate + CTP (R00571, EC 6.3.4.2). Catalysed by CTP synthase: pyrG (C6571_13550). Alternatively: ATP + UTP + L-Glutamine + H2O <=> ADP + Orthophosphate + CTP + L-Glutamate (R00573, EC 6.3.4.2). Catalysed by CTP synthase: pyrG.
4. CTP <=> CDP. ATP + CDP <=> ADP + CTP (R00570, EC 2.7.4.6). Catalysed by nucleoside-diphosphate kinase: C6571_13915.

[Pantothenate biosynthesis, valine/L-aspartate => pantothenate (module M00119, complete in this genome)]
1. L-Valine <=> 3-Methyl-2-oxobutanoic acid. L-Valine + 2-Oxoglutarate <=> 3-Methyl-2-oxobutanoic acid + L-Glutamate (R01214, EC 2.6.1.42). Catalysed by branched-chain amino acid aminotransferase: C6571_08100.
2. 3-Methyl-2-oxobutanoic acid => 2-Dehydropantoate. 5,10-Methylenetetrahydrofolate + 3-Methyl-2-oxobutanoic acid + H2O <=> Tetrahydrofolate + 2-Dehydropantoate (R01226, EC 2.1.2.11). Catalysed by 3-methyl-2-oxobutanoate hydroxymethyltransferase: panB (C6571_11845).
3. 2-Dehydropantoate => (R)-Pantoate. (R)-Pantoate + NADP+ <=> 2-Dehydropantoate + NADPH + H+ (R02472, EC 1.1.1.169). Catalysed by 2-dehydropantoate 2-reductase: C6571_08185.
4. New starting compound: L-Aspartate => beta-Alanine. L-Aspartate <=> beta-Alanine + CO2 (R00489, EC 4.1.1.11). Catalysed by aspartate 1-decarboxylase: C6571_02765.
5. (R)-Pantoate + beta-Alanine => Pantothenate. ATP + (R)-Pantoate + beta-Alanine <=> AMP + Diphosphate + Pantothenate (R02473, EC 6.3.2.1). Catalysed by pantoate--beta-alanine ligase: C6571_11840.

[Coenzyme A biosynthesis, pantothenate => CoA (module M00120, complete in this genome)]
1. Pantothenate => D-4'-Phosphopantothenate. ATP + Pantothenate <=> ADP + D-4'-Phosphopantothenate (R03018, EC 2.7.1.33). Catalysed by type III pantothenate kinase: C6571_05105.
2. D-4'-Phosphopantothenate => (R)-4'-Phosphopantothenoyl-L-cysteine. CTP + D-4'-Phosphopantothenate + L-Cysteine <=> CMP + Diphosphate + (R)-4'-Phosphopantothenoyl-L-cysteine (R04231, EC 6.3.2.5). Catalysed by phosphopantothenoylcysteine decarboxylase / phosphopantothenate---cysteine ligase: coaBC (C6571_13640).
3. (R)-4'-Phosphopantothenoyl-L-cysteine => Pantetheine 4'-phosphate. (R)-4'-Phosphopantothenoyl-L-cysteine <=> Pantetheine 4'-phosphate + CO2 (R03269, EC 4.1.1.36). Catalysed by phosphopantothenoylcysteine decarboxylase / phosphopantothenate---cysteine ligase: coaBC.
4. Pantetheine 4'-phosphate => Dephospho-CoA. ATP + Pantetheine 4'-phosphate <=> Diphosphate + Dephospho-CoA (R03035, EC 2.7.7.3). Catalysed by pantetheine-phosphate adenylyltransferase: C6571_12090.
5. Dephospho-CoA => CoA. ATP + Dephospho-CoA <=> ADP + CoA (R00130, EC 2.7.1.24). Catalysed by dephospho-CoA kinase: C6571_03995.

[Molybdenum cofactor biosynthesis, GTP => molybdenum cofactor (module M00880, complete in this genome)]
1. GTP => (8S)-3',8-Cyclo-7,8-dihydroguanosine 5'-triphosphate. GTP + S-Adenosyl-L-methionine + Reduced acceptor <=> (8S)-3',8-Cyclo-7,8-dihydroguanosine 5'-triphosphate + 5'-Deoxyadenosine + L-Methionine + Acceptor (R09394, EC 4.1.99.22). Catalysed by GTP 3',8-cyclase: moaA (C6571_00875).
2. (8S)-3',8-Cyclo-7,8-dihydroguanosine 5'-triphosphate => Precursor Z. (8S)-3',8-Cyclo-7,8-dihydroguanosine 5'-triphosphate + H2O <=> Precursor Z + Diphosphate (R11372, EC 4.6.1.17). Catalysed by cyclic pyranopterin monophosphate synthase: moaC (C6571_08615).
3. Precursor Z => Molybdopterin. Precursor Z + 2 Thiocarboxy-[sulfur-carrier protein] <=> Molybdopterin + 2 Sulfur-carrier protein (R09395, EC 2.8.1.12). Catalysed by molybdopterin synthase catalytic subunit: C6571_12405.
4. Molybdopterin => Adenylated molybdopterin. ATP + Molybdopterin <=> Diphosphate + Adenylated molybdopterin (R09726, EC 2.7.7.75). Catalysed by molybdopterin adenylyltransferase: C6571_12975.
5. Adenylated molybdopterin => Molybdoenzyme molybdenum cofactor. Adenylated molybdopterin + Molybdate <=> Molybdoenzyme molybdenum cofactor + AMP + H2O (R09735, EC 2.10.1.1). Catalysed by molybdopterin molybdotransferase: C6571_00885, C6571_12355.

[Lipoic acid biosynthesis, plants and bacteria, octanoyl-ACP => dihydrolipoyl-E2/H (module M00881, complete in this genome)]
1. Octanoyl-[acp] => [Lipoyl-carrier protein E2]-N6-octanoyl-L-lysine. Octanoyl-[acp] + Lipoyl-carrier protein E2 <=> [Lipoyl-carrier protein E2]-N6-octanoyl-L-lysine + Acyl-carrier protein (R12427, EC 2.3.1.181). Catalysed by lipoyl(octanoyl) transferase: lipB (C6571_05985).
2. [Lipoyl-carrier protein E2]-N6-octanoyl-L-lysine => Enzyme N6-(dihydrolipoyl)lysine. [Lipoyl-carrier protein E2]-N6-octanoyl-L-lysine + [Fe-S] cluster scaffold protein carrying a [4Fe-4S]2+ cluster + 2 S-Adenosyl-L-methionine + 2 Reduced [2Fe-2S] ferredoxin + 8 H+ <=> Enzyme N6-(dihydrolipoyl)lysine + [Fe-S] cluster scaffold protein + 2 Hydrogen sulfide + 4 Fe2+ + 2 L-Methionine + 2 5'-Deoxyadenosine + 2 Oxidized [2Fe-2S] ferredoxin (R12423, EC 2.8.1.8). Catalysed by lipoyl synthase: lipA (C6571_05990).
3. From the substrate of step 1: Octanoyl-[acp] => [Glycine cleavage system H]-N6-octanoyl-L-lysine. Octanoyl-[acp] + Glycine cleavage system H <=> [Glycine cleavage system H]-N6-octanoyl-L-lysine + Acyl-carrier protein (R12428, EC 2.3.1.181). Catalysed by lipoyl(octanoyl) transferase: lipB.
4. [Glycine cleavage system H]-N6-octanoyl-L-lysine => Dihydrolipoylprotein. [Glycine cleavage system H]-N6-octanoyl-L-lysine + [Fe-S] cluster scaffold protein carrying a [4Fe-4S]2+ cluster + 2 S-Adenosyl-L-methionine + 2 Reduced [2Fe-2S] ferredoxin + 8 H+ <=> Dihydrolipoylprotein + [Fe-S] cluster scaffold protein + 2 Hydrogen sulfide + 4 Fe2+ + 2 L-Methionine + 2 5'-Deoxyadenosine + 2 Oxidized [2Fe-2S] ferredoxin (R12424, EC 2.8.1.8). Catalysed by lipoyl synthase: lipA.

[Glutathione biosynthesis, glutamate => glutathione (module M00118, complete in this genome)]
1. L-Glutamate => gamma-L-Glutamyl-L-cysteine. ATP + L-Glutamate + L-Cysteine <=> ADP + Orthophosphate + gamma-L-Glutamyl-L-cysteine (R00894, EC 6.3.2.2). Catalysed by glutamate---cysteine ligase: gshA (C6571_09055), C6571_12690.
2. gamma-L-Glutamyl-L-cysteine => Glutathione. ATP + gamma-L-Glutamyl-L-cysteine + Glycine <=> ADP + Orthophosphate + Glutathione (R00497, EC 6.3.2.3). Catalysed by glutathione synthase: C6571_09070.

[Cobalamin biosynthesis, cobyrinate a,c-diamide => cobalamin (module M00122, partly present)]
1. Cob(II)yrinate a,c diamide => Adenosyl cobyrinate a,c diamide. 2 ATP + 2 Cob(II)yrinate a,c diamide + [Reduced NADPH---hemoprotein reductase] <=> 2 Triphosphate + 2 Adenosyl cobyrinate a,c diamide + [Oxidized NADPH---hemoprotein reductase] (R12184, EC 2.5.1.17). Catalysed by cob(I)alamin adenosyltransferase: C6571_07005; cob(I)alamin adenosyltransferase: cobO (C6571_18075).
2. Adenosyl cobyrinate a,c diamide => Adenosyl cobyrinate hexaamide. Adenosyl cobyrinate a,c diamide + 4 L-Glutamine + 4 ATP + 4 H2O <=> Adenosyl cobyrinate hexaamide + 4 L-Glutamate + 4 Orthophosphate + 4 ADP (R05225, EC 6.3.5.10). Catalysed by adenosylcobyric acid synthase: C6571_18060.
3. Adenosyl cobyrinate hexaamide => Adenosyl cobinamide. ATP + Adenosyl cobyrinate hexaamide + (R)-1-Aminopropan-2-ol <=> ADP + Orthophosphate + Adenosyl cobinamide (R07302, EC 6.3.1.10). Catalysed by adenosylcobinamide-phosphate synthase: C6571_03195, cobD (C6571_18070).
4. Adenosyl cobinamide => Adenosyl cobinamide phosphate. Adenosyl cobinamide + ATP <=> Adenosyl cobinamide phosphate + ADP (R05221, EC 2.7.1.156). Catalysed by adenosylcobinamide kinase / adenosylcobinamide-phosphate guanylyltransferase: C6571_18095. Alternatively: Adenosyl cobinamide + GTP <=> Adenosyl cobinamide phosphate + GDP (R06558, EC 2.7.1.156). Catalysed by adenosylcobinamide kinase / adenosylcobinamide-phosphate guanylyltransferase: C6571_18095.
Alternative to steps 3-4: Adenosyl cobyrinate hexaamide => Adenosyl cobinamide phosphate. Adenosyl cobyrinate hexaamide + D-1-Aminopropan-2-ol O-phosphate + ATP <=> Adenosyl cobinamide phosphate + ADP + Orthophosphate (R06529, EC 6.3.1.10). Catalysed by adenosylcobinamide-phosphate synthase: C6571_03195, cobD.
5. Adenosyl cobinamide phosphate => Adenosine-GDP-cobinamide. Adenosyl cobinamide phosphate + GTP <=> Adenosine-GDP-cobinamide + Diphosphate (R05222, EC 2.7.7.62). Catalysed by adenosylcobinamide kinase / adenosylcobinamide-phosphate guanylyltransferase: C6571_18095.
6. New starting compound: Dimethylbenzimidazole => N1-(5-Phospho-alpha-D-ribosyl)-5,6-dimethylbenzimidazole. Nicotinate D-ribonucleotide + Dimethylbenzimidazole <=> Nicotinate + N1-(5-Phospho-alpha-D-ribosyl)-5,6-dimethylbenzimidazole + H+ (R04148, EC 2.4.2.21). Catalysed by nicotinate-nucleotide--dimethylbenzimidazole phosphoribosyltransferase: cobT (C6571_18055).
7. N1-(5-Phospho-alpha-D-ribosyl)-5,6-dimethylbenzimidazole => alpha-Ribazole. Reaction R04594. No gene is listed for this step.
8. Adenosine-GDP-cobinamide + alpha-Ribazole => Cobamide coenzyme. Cobamide coenzyme + GMP <=> Adenosine-GDP-cobinamide + alpha-Ribazole (R05223, EC 2.7.8.26). Catalysed by adenosylcobinamide-GDP ribazoletransferase: C6571_04490.

[Pimeloyl-ACP biosynthesis, BioC-BioH pathway, malonyl-ACP => pimeloyl-ACP (module M00572, partly present)]
1. Malonyl-[acyl-carrier protein] => Malonyl-[acp] methyl ester. S-Adenosyl-L-methionine + Malonyl-[acyl-carrier protein] <=> S-Adenosyl-L-homocysteine + Malonyl-[acp] methyl ester (R09543, EC 2.1.1.197). Catalysed by malonyl-CoA O-methyltransferase: C6571_11985.
2. Malonyl-[acp] methyl ester => 3-Ketoglutaryl-[acp] methyl ester. Malonyl-[acp] methyl ester + Malonyl-[acyl-carrier protein] <=> 3-Ketoglutaryl-[acp] methyl ester + CO2 + Acyl-carrier protein (R10115, EC 2.3.1.179, 2.3.1.41). Catalysed by 3-oxoacyl-[acyl-carrier-protein] synthase I: C6571_09900; 3-oxoacyl-[acyl-carrier-protein] synthase II: fabF (C6571_02980).
3. 3-Ketoglutaryl-[acp] methyl ester => 3-Hydroxyglutaryl-[acp] methyl ester. 3-Ketoglutaryl-[acp] methyl ester + NADPH + H+ <=> 3-Hydroxyglutaryl-[acp] methyl ester + NADP+ (R10116, EC 1.1.1.100). Catalysed by 3-oxoacyl-[acyl-carrier protein] reductase: C6571_00870, C6571_02145, fabG (C6571_02990), C6571_10555.
4. 3-Hydroxyglutaryl-[acp] methyl ester => Enoylglutaryl-[acp] methyl ester. 3-Hydroxyglutaryl-[acp] methyl ester <=> Enoylglutaryl-[acp] methyl ester + H2O (R10117, EC 4.2.1.59). Catalysed by 3-hydroxyacyl-[acyl-carrier-protein] dehydratase: fabZ (C6571_01065).
5. Enoylglutaryl-[acp] methyl ester => Glutaryl-[acp] methyl ester. Enoylglutaryl-[acp] methyl ester + NADPH + H+ <=> Glutaryl-[acp] methyl ester + NADP+ (R10118, EC 1.3.1.10). Catalysed by enoyl-[acyl-carrier protein] reductase I: C6571_14310.
6. Glutaryl-[acp] methyl ester => 3-Ketopimeloyl-[acp] methyl ester. Glutaryl-[acp] methyl ester + Malonyl-[acyl-carrier protein] <=> 3-Ketopimeloyl-[acp] methyl ester + CO2 + Acyl-carrier protein (R10119, EC 2.3.1.179, 2.3.1.41). Catalysed by 3-oxoacyl-[acyl-carrier-protein] synthase I: C6571_09900; 3-oxoacyl-[acyl-carrier-protein] synthase II: fabF.
7. 3-Ketopimeloyl-[acp] methyl ester => 3-Hydroxypimeloyl-[acp] methyl ester. 3-Ketopimeloyl-[acp] methyl ester + NADPH + H+ <=> 3-Hydroxypimeloyl-[acp] methyl ester + NADP+ (R10120, EC 1.1.1.100). Catalysed by 3-oxoacyl-[acyl-carrier protein] reductase: C6571_00870, C6571_02145, fabG, C6571_10555.
8. 3-Hydroxypimeloyl-[acp] methyl ester => Enoylpimeloyl-[acp] methyl ester. 3-Hydroxypimeloyl-[acp] methyl ester <=> Enoylpimeloyl-[acp] methyl ester + H2O (R10121, EC 4.2.1.59). Catalysed by 3-hydroxyacyl-[acyl-carrier-protein] dehydratase: fabZ.
9. Enoylpimeloyl-[acp] methyl ester => Pimeloyl-[acyl-carrier protein] methyl ester. Enoylpimeloyl-[acp] methyl ester + NADPH + H+ <=> Pimeloyl-[acyl-carrier protein] methyl ester + NADP+ (R10122, EC 1.3.1.10). Catalysed by enoyl-[acyl-carrier protein] reductase I: C6571_14310.
10. Pimeloyl-[acyl-carrier protein] methyl ester => Pimeloyl-[acyl-carrier protein]. Reaction R09725. No gene is listed for this step.

[Heme biosynthesis, bacteria, glutamyl-tRNA => coproporphyrin III => heme (module M00926, partly present)]
1. L-Glutamyl-tRNA(Glu) => (S)-4-Amino-5-oxopentanoate. Reaction R04109 (C6571_03910), as in step 2 of module M00121.
2. (S)-4-Amino-5-oxopentanoate => 5-Aminolevulinate. Reaction R02272 (hemL), as in step 3 of module M00121.
3. 5-Aminolevulinate => Porphobilinogen. Reaction R00036 (C6571_06150), as in step 4 of module M00121.
